A KEGG organism pathway
Organism: Xenorhabdus bovienii SS-2004 (Prokaryotes > Bacteria > Enterobacteria > Xenorhabdus)
Derived from the reference map by orthology, which does not show that the pathway is active here.

[Reactions]
* D-Glucose 1-phosphate => dTDP-glucose. dTTP + D-Glucose 1-phosphate <=> Diphosphate + dTDP-glucose (R02328, EC 2.7.7.24). Catalysed by glucose-1-phosphate thymidylyltransferase: rffH (XBJ1_4173).
* dTDP-glucose => dTDP-4-oxo-6-deoxy-D-glucose. dTDP-glucose <=> dTDP-4-oxo-6-deoxy-D-glucose + H2O (R06513, EC 4.2.1.46). Catalysed by dTDP-glucose 4,6-dehydratase: rffG (XBJ1_4174).

The pathway described above: Acarbose and validamycin biosynthesis - Xenorhabdus bovienii SS-2004
KEGG pathway xbo00525
Class: Metabolism > Biosynthesis of other secondary metabolites
